AGORA2 Escherichia coli TA007: Nitrogen metabolism
Organism: Escherichia coli TA007
6 reactions and 3 genes.

reaction | equation | compartment | EC | gene rule | PMID
carbamate hydro-lyase | Cyanate + H2O => Carbamate | cytosol | 4.2.1.104 | ERHG_RS15995 | -
carbamate hydro-lyase | Carbamate + 2 H+ <=> CO2 + Ammonium | cytosol | 4.2.1.104 | ERHG_RS15995 | -
Cyanate C-N-lyase | Cyanate + H+ + Bicarbonate <=> Carbamate + CO2 | cytosol | - | ERHG_RS15995 | -
nitric oxide dioxygenase | NADH + 2 Nitric oxide + 2 O2 => H+ + NAD+ + 2 Nitrate | cytosol | 1.14.12.17 | 656429.3.3046_88.peg | -
nitric oxide dioxygenase | NADPH + 2 Nitric oxide + 2 O2 => H+ + NADP+ + 2 Nitrate | cytosol | 1.14.12.17 | 656429.3.3046_88.peg | -
Ureidoglycolate hydrolase | H2O + 2 H+ + (-)-Ureidoglycolate => CO2 + glyoxylate + 2 Ammonium | cytosol | 3.5.3.19 | ERHG_RS15200 | -